Galactose metabolism in an organism or community that the file does not name
Subsystem of HOT1A3_3OrMore_gapfill_model_SEED_model (wosnat/HOT1A3-model), a genome-scale metabolic model of an organism or community that the file does not name. It holds 17 reactions and 6 genes.
The model file names no subsystems; reactions are grouped by the subsystem or pathway that their identifiers have in BiGG, VMH, KEGG or MetaCyc, so a group may be only a fragment of its pathway.

reaction | equation | compartment | EC | gene rule | PMID
rxn02314_c0: ATP:D-tagatose-6-phosphate 1-phosphotransferase | ATP + D-Tagatose 6-phosphate <-> ADP + H+ + D-Tagatose 1,6-biphosphate | cytosol_0 | 2.7.1.11, 2.7.1.144, 2.7.1.56 | ACZ81_RS10020 | -
rxn02317_c0: ITP:D-Tagatose 6-phosphate 1-phosphotransferase | ITP + D-Tagatose 6-phosphate <-> H+ + IDP + D-Tagatose 1,6-biphosphate | cytosol_0 | 2.7.1.11 | ACZ81_RS10020 | -
rxn02316_c0: UTP:D-Tagatose 6-phosphate 1-phosphotransferase | UTP + D-Tagatose 6-phosphate -> UDP + H+ + D-Tagatose 1,6-biphosphate | cytosol_0 | 2.7.1.11 | ACZ81_RS10020 | -
rxn00890_c0: 3 O alpha D Galactosyl 1D myo inositol galactohydrolase | H2O + Galactinol <-> Galactose + L-Inositol | cytosol_0 | 3.2.1.22 | ACZ81_RS01000 | -
rxn00977_c0: Epimelibiose galactohydrolase | H2O + Epimelibiose <-> Galactose + D-Mannose | cytosol_0 | 3.2.1.22 | ACZ81_RS01000 | -
rxn00817_c0: melibiose galactohydrolase | H2O + Melibiose <-> D-Glucose + Galactose | cytosol_0 | 3.2.1.22 | ACZ81_RS01000 | -
rxn00819_c0: Galactosylglycerol galactohydrolase | H2O + Galactosylglycerol <-> Glycerol + Galactose | cytosol_0 | 3.2.1.22 | ACZ81_RS01000 | -
rxn00808_c0: ATP:D-galactose 1-phosphotransferase | ATP + Galactose -> ADP + H+ + D-Galactose 1-phosphate | cytosol_0 | 2.7.1.6 | ACZ81_RS00975 | -
rxn00701_c0: UDPglucose:alpha-D-galactose-1-phosphate uridylyltransferase | UDP-glucose + D-Galactose 1-phosphate <-> UDP-galactose + Glucose-1-phosphate | cytosol_0 | 2.7.7.12 | ACZ81_RS00970 | -
rxn00214_c0: UDPglucose 4-epimerase | UDP-glucose <-> UDP-galactose | cytosol_0 | 5.1.3.2 | ACZ81_RS04670 | -
rxn02093_c0: Melibiitol galactohydrolase | H2O + Melibiitol <-> Galactose + Sorbitol | cytosol_0 | 3.2.1.22 | ACZ81_RS01000 | -
rxn02315_c0: CTP:D-Tagatose 6-phosphate 1-phosphotransferase | CTP + D-Tagatose 6-phosphate -> H+ + CDP + D-Tagatose 1,6-biphosphate | cytosol_0 | 2.7.1.11 | ACZ81_RS10020 | -
rxn02173_c0: D-Galactonate hydro-lyase | D-Galactonate -> H2O + 2-Dehydro-3-deoxy-D-galactonate | cytosol_0 | 4.2.1.6 | ACZ81_RS03220 | -
rxn02596_c0: a-galactosidase (stachyose) | H2O + Stachyose -> Galactose + Melitose | cytosol_0 | 3.2.1.22 | ACZ81_RS01000 | -
rxn00818_c0: Raffinose galactohydrolase | H2O + Melitose -> Sucrose + Galactose | cytosol_0 | 3.2.1.22 | ACZ81_RS01000 | -
rxn03838_c0: rxn03838 | H2O + Manninotriose -> Galactose + Melibiose | cytosol_0 | 3.2.1.22 | ACZ81_RS01000 | -
rxn15121_c0: ATP:D-galactose 1-phosphotransferase | ATP + alpha-D-Galactose -> ADP + H+ + D-Galactose 1-phosphate | cytosol_0 | 2.7.1.6 | ACZ81_RS00975 | -